# Cardiolipin Biosynthesis CL(16:1(9Z)/18:1(9Z)/20:3(11Z,14Z,17Z)/18:2(9Z,12Z)) (SMP0284441)

Organism: Mus musculus
Category: Metabolite Pathway / Metabolic

## Summary
Cardiolipin (CL) is an important component of the inner mitochondrial membrane where it constitutes about 20% of the total lipid composition. It is essential for the optimal function of numerous enzymes that are involved in mitochondrial energy metabolism (Wikipedia). Cardiolipin biosynthesis occurs mainly in the mitochondria, but there also exists an alternative synthesis route for CDP-diacylglycerol that takes place in the endoplasmic reticulum. This second route may supplement this pathway. All membrane-localized enzymes are coloured dark green in the image. First, dihydroxyacetone phosphate (or glycerone phosphate) from glycolysis is used by the cytosolic enzyme glycerol-3-phosphate dehydrogenase [NAD(+)] to synthesize sn-glycerol 3-phosphate. Second, the mitochondrial outer membrane enzyme glycerol-3-phosphate acyltransferase esterifies an acyl-group to the sn-1 position of sn-glycerol 3-phosphate to form 1-acyl-sn-glycerol 3-phosphate (lysophosphatidic acid or LPA). Third, the enzyme 1-acyl-sn-glycerol-3-phosphate acyltransferase converts LPA into phosphatidic acid (PA or 1,2-diacyl-sn-glycerol 3-phosphate) by esterifying an acyl-group to the sn-2 position of the glycerol backbone. PA is then transferred to the inner mitochondrial membrane to continue cardiolipin synthesis. Fourth, magnesium-dependent phosphatidate cytidylyltransferase catalyzes the conversion of PA into CDP-diacylglycerol. Fifth, CDP-diacylglycerol--glycerol-3-phosphate 3-phosphatidyltransferase synthesizes phosphatidylglycerophosphate (PGP). Sixth, phosphatidylglycerophosphatase and protein-tyrosine phosphatase dephosphorylates PGP to form phosphatidylglycerol (PG). Last, cardiolipin synthase catalyzes the synthesis of cardiolipin by transferring a phosphatidyl group from a second CDP-diacylglycerol to PG. It requires a divalent metal cation cofactor.

## Reactions among these elements
1. Dihydroxyacetone phosphate + NADH => Glycerol 3-phosphate + NAD; enzyme: Glycerol-3-phosphate dehydrogenase [NAD(+)], cytoplasmic (Gpd1)
2. LysoPA(16:1(9Z)/0:0) + Oleoyl-CoA => PA(16:1(9Z)/18:1(9Z)) + Coenzyme A; enzyme: 1-Acyl-sn-glycerol-3-phosphate acyltransferase epsilon (Agpat5)
3. Cytidine triphosphate + PA(16:1(9Z)/18:1(9Z)) => Pyrophosphate + CDP-DG(16:1(9Z)/18:1(9Z)); enzyme: Phosphatidate cytidylyltransferase 2 (Cds2)
4. CDP-DG(16:1(9Z)/18:1(9Z)) + Glycerol 3-phosphate => PGP(16:1(9Z)/18:1(9Z)) + Cytidine monophosphate; enzyme: CDP-diacylglycerol--glycerol-3-phosphate 3-phosphatidyltransferase, mitochondrial (Pgs1)

## Proteins
Glycerol-3-phosphate dehydrogenase [NAD(+)], cytoplasmic (Gpd1, P13707); Glycerol-3-phosphate dehydrogenase [NAD(+)], cytoplasmic (Gpd1, Q5DTS5); 1-Acyl-sn-glycerol-3-phosphate acyltransferase epsilon (Agpat5, Q9D1E8); 1-acyl-sn-glycerol-3-phosphate acyltransferase epsilon (Agpat5, Q8CGN6); Phosphatidate cytidylyltransferase 2 (Cds2, Q99L43); Phosphatidate cytidylyltransferase 2 (Cds2, Q6NSU1); CDP-diacylglycerol--glycerol-3-phosphate 3-phosphatidyltransferase, mitochondrial (Pgs1, Q8BHF7); CDP-diacylglycerol--glycerol-3-phosphate 3-phosphatidyltransferase, mitochondrial (Pgs1, Q8R4R7); Phosphatidylglycerophosphatase and protein-tyrosine phosphatase 1 (Ptpmt1, Q66GT5); Phosphatidylglycerophosphatase and protein-tyrosine phosphatase 1 (Ptpmt1, Q9D622); Glycerol-3-phosphate acyltransferase; Cardiolipin synthase

## Genes in the diagram
Gpam, Crls1

## Metabolites
CDP-DG(16:1(9Z)/18:1(9Z)); Coenzyme A; Cytidine monophosphate; Cytidine triphosphate; Dihydroxyacetone phosphate; Glycerol 3-phosphate; Hydrogen Ion; LysoPA(16:1(9Z)/0:0); NAD; NADH; Oleoyl-CoA; PA(16:1(9Z)/18:1(9Z)); PG(16:0/16:0); PGP(16:1(9Z)/18:1(9Z)); Phosphate; Pyrophosphate; Water

## References
PMID 3027100, PMID 3755721, PMID 3015943, PMID 1721057, PMID 16682971, PMID 16141072